AGORA2 Escherichia coli 2871950: Propanoate metabolism
Organism: Escherichia coli 2871950
16 reactions and 30 genes.

reaction | equation | compartment | EC | gene rule | PMID
2HBO: 2-Hydroxybutyrate:NAD+ Oxidoreductase | 2-Hydroxybutyrate + NAD+ ⇌ 2-Oxobutanoate + H+ + NADH | cytosol | 1.1.1.27 | EC2871950_RS20440 | -
OBTFL: 2-Oxobutanoate formate lyase | 2-Oxobutanoate + CoA → Formate + Propanoyl-CoA | cytosol | 2.3.1.54 | EC2871950_RS27165 or EC2871950_RS04185 or EC2871950_RS22455 | -
MCITS: 2-Methylcitrate Synthase | H2O + Oxaloacetate + Propanoyl-CoA → 2-methylcitrate(3-) + CoA + H+ | cytosol | 2.3.3.5 | (WP_001285927.1 or EC2871950_RS01765) or EC2871950_RS22785 | -
MCITD: 2-methylcitrate dehydratase | 2-methylcitrate(3-) → (Z)-but-2-ene-1,2,3-tricarboxylate + H2O | cytosol | 4.2.1.79 | EC2871950_RS01770 or WP_001275859.1 | -
MICITD: 2-methylisocitrate dehydratase | (Z)-but-2-ene-1,2,3-tricarboxylate + H2O → (2S,3R)-3-hydroxybutane-1,2,3-tricarboxylate | cytosol | 4.2.1.99 | - | -
MCITL2: methylisocitrate lyase | (2S,3R)-3-hydroxybutane-1,2,3-tricarboxylate ⇌ Pyruvate + Succinate | cytosol | 4.1.3.30 | WP_000052195.1 or EC2871950_RS01760 | -
MALCOAPYRCT: Malonyl CoA pyruvate carboxytransferase | Malonyl-CoA + Pyruvate ⇌ Acetyl-CoA + Oxaloacetate | cytosol | - | EC2871950_RS24040 | -
PYRCT: S 2 Methyl 3 oxopropanoyl CoA pyruvate carboxyltransferase | (S)-methylmalonyl-CoA(5-) + Pyruvate ⇌ Oxaloacetate + Propanoyl-CoA | cytosol | - | EC2871950_RS24040 | -
PPCOACAT: Propanoyl-CoA:acetyl-CoA C-acyltransferase | choloyl-CoA(4-) + Propanoyl-CoA ⇌ 3alpha,7alpha,12alpha-trihydroxy-24-oxo-5beta-cholestan-26-oyl-CoA(4-) + CoA | cytosol | - | EC2871950_RS01810 or WP_001335915.1 | -
PTA2: Phosphate acetyltransferase | phosphate + Propanoyl-CoA → CoA + Propanoyl phosphate | cytosol | 2.3.1.8 | EC2871950_RS12940 or WP_000582970.1 or WP_001471905.1 | -
PPAKr: Propionate kinase | ADP + Propanoyl phosphate ⇌ ATP + Propionate | cytosol | 2.7.2.1 | (EC2871950_RS12935 or WP_001399155.1 or EC2871950_RS17895) or (EC2871950_RS17895 or WP_001295545.1) or (WP_001295545.1 or EC2871950_RS17895) | -
ACCOAL: Acetate Coenzyme A Ligase (ADP-Forming) | ATP + CoA + Propionate → ADP + phosphate + Propanoyl-CoA | cytosol | 6.2.1.13 | (WP_000010300.1 or EC2871950_RS01775) and (EC2871950_RS23105 or WP_000078209.1) | -
ACS2: Acetyl Coenzyme A Synthase (Propionate) | ATP + CoA + Propionate → AMP + Propanoyl-CoA + Diphosphate | cytosol | 6.2.1.17 | WP_000010300.1 or EC2871950_RS01775 | -
3HPPD: 3-Hydroxypropionate Dehydrogenase | 3-hydroxypropionate + NAD+ ⇌ H+ + 3-oxopropanoate + NADH | cytosol | 1.1.1.59 | EC2871950_RS08455 | -
MMSAD5: 3-Oxopropanoate:NADP+ oxidoreductase (decarboxylating, CoA-acetylating) | CoA + 3-oxopropanoate + NADP+ ⇌ H+ + Malonyl-CoA + NADPH | cytosol | - | WP_000799956.1 or EC2871950_RS19495 | -
AACOAT: Acetoacetyl Coenzyme A:Acetate Coa-Transferase | Acetoacetate + ATP + CoA → Acetoacetyl-CoA + AMP + Diphosphate | cytosol | 6.2.1.16 | (WP_001295492.1 or EC2871950_RS09945) and unknown gene | -